Arginine and proline metabolism in Thermosphaera aggregans (strain DSM 11486 / M11TL)
Subsystem of Path2Models BMID000000140314, a genome-scale metabolic model of Thermosphaera aggregans (strain DSM 11486 / M11TL). It holds 23 reactions and 22 genes.
The model assigns no subsystems; reactions are grouped by the KEGG pathway of their KEGG reaction, so a group may be only a fragment of its pathway. Arrows are two-way because the pipeline did not curate directions.

1. L-Glutamate:ammonia ligase (ADP-forming) (MNXR32767_i), EC 6.3.1.2
   H(+) + L-glutamine zwitterion + ADP + phosphate <=> NH4(+) + ATP + L-glutamate  (intracellular)
   Genes: TAGG_RS02615 [Tagg_0520] or MetaCyc_GHBI_530_MONOMER
   KEGG R00253

2. L-glutamate:NAD+ oxidoreductase (deaminating) (MNXR32818_i), EC 1.4.1.2, 1.4.1.3, 1.4.1.4
   H2O + NAD(+) + L-glutamate <=> H(+) + NADH(2-) + NH4(+) + 2-oxoglutarate  (intracellular)
   Genes: TAGG_RS05365 [Tagg_1073] or TAGG_RS00310 [Tagg_0059] or TAGG_RS03320 [Tagg_0668]
   KEGG R00243

3. L-Glutamate:NADP+ oxidoreductase (deaminating) (MNXR33333_i), EC 1.4.1.13, 1.4.1.2, 1.4.1.3, 1.4.1.4
   H2O + NADP(+) + L-glutamate <=> H(+) + NH4(+) + 2-oxoglutarate + NADPH  (intracellular)
   Genes: TAGG_RS05365 [Tagg_1073] or TAGG_RS00310 [Tagg_0059] or TAGG_RS03320 [Tagg_0668] or MetaCyc_GHBI_1101_MONOMER
   KEGG R00248

4. L-erythro-4-hydroxyglutamate:2-oxoglutarate aminotransferase (MNXR59766_i), EC 2.6.1.1, 2.6.1.23
   2-oxoglutarate + 4-hydroxy-L-glutamate(1-) <=> L-glutamate + D-4-hydroxy-2-oxoglutarate  (intracellular)
   Genes: TAGG_RS03320 [Tagg_0668]
   KEGG R05052

5. D-Aspartate:2-oxoglutarate aminotransferase (MNXR59767_i), EC 2.6.1.21
   4-hydroxy-L-glutamate(1-) + oxaloacetate <=> D-4-hydroxy-2-oxoglutarate + D-aspartate(1-)  (intracellular)
   Genes: TAGG_RS03320 [Tagg_0668]
   KEGG R05053

6. L-Glutamine amidohydrolase (MNXR32746_i), EC 1.4.1.13, 1.4.7.1, 3.5.1.2, 3.5.1.38, 4.3.3.6, 6.3.5.4, 6.3.5.5
   H2O + L-glutamine zwitterion <=> NH4(+) + L-glutamate  (intracellular)
   Genes: TAGG_RS02615 [Tagg_0520] or MetaCyc_GHBI_543_MONOMER
   KEGG R00256

7. acetyl-CoA:L-glutamate N-acetyltransferase (MNXR30582_i), EC 2.1.4.1, 2.3.1.1
   H(+) + CoA + N-acetyl-L-glutamate(2-) <=> acetyl-CoA(4-) + L-glutamate  (intracellular)
   KEGG R00259

8. N2-Acetyl-L-ornithine:2-oxoglutarate aminotransferase (MNXR30610_i), EC 2.6.1.11
   2-oxoglutarate + N(2)-acetyl-L-ornithine zwitterion <=> 2-acetamido-5-oxopentanoate + L-glutamate  (intracellular)
   Genes: MetaCyc_GHBI_465_MONOMER
   KEGG R02283

9. N-acetyl-L-glutamate-5-semialdehyde:NADP+ 5-oxidoreductase (phosphrylating) (MNXR571_i), EC 1.2.1.38
   H(+) + N-acetyl-L-gamma-glutamyl phosphate(3-) + NADPH <=> 2-acetamido-5-oxopentanoate + NADP(+) + phosphate  (intracellular)
   KEGG R03443

10. ATP:L-glutamate 5-phosphotransferase (MNXR32778_i), EC 2.7.2.11
   ATP + L-glutamate <=> L-gamma-glutamyl phosphate(2-) + ADP  (intracellular)
   Genes: MetaCyc_GHBI_1109_MONOMER
   KEGG R00239

11. ATP:carbamate phosphotransferase (MNXR1064_i), EC 2.7.2.2
   2 H(+) + carbamoyl phosphate(2-) + ADP <=> CO(2) + NH4(+) + ATP  (intracellular)
   Genes: arcC [Tagg_0307] or MetaCyc_GHBI_316_MONOMER
   KEGG R00150

12. S-adenosyl-L-methionine carboxy-lyase [(5-deoxy-5-adenosyl)(3-aminopropyl)methylsulfonium-forming] (MNXR484_i), EC 4.1.1.50
   H(+) + S-adenosyl-L-methionine <=> CO(2) + S-adenosylmethioninaminium  (intracellular)
   Genes: speD [Tagg_0383] or MetaCyc_GHBI_392_MONOMER
   KEGG R00178

13. S-adenosylmethioninamine:putrescine 3-aminopropyltransferase (MNXR4892_i), EC 2.5.1.16
   H(+) + spermidine(3+) + 5'-S-methyl-5'-thioadenosine <=> putrescine + S-adenosylmethioninaminium  (intracellular)
   Genes: TAGG_RS02035 [Tagg_0403] or MetaCyc_GHBI_413_MONOMER
   KEGG R01920

14. S-adenosylmethioninamine:spermidine 3-aminopropyltransferase (MNXR4895_i), EC 2.5.1.16, 2.5.1.22
   H(+) + 5'-S-methyl-5'-thioadenosine + spermine(4+) <=> spermidine(3+) + S-adenosylmethioninaminium  (intracellular)
   Genes: TAGG_RS02035 [Tagg_0403]
   KEGG R02869

15. Agmatine amidinohydrolase (MNXR558_i), EC 3.5.3.11
   H2O + agmatinium(2+) <=> urea + putrescine  (intracellular)
   Genes: speB [Tagg_1172] or MetaCyc_GHBI_1209_MONOMER
   KEGG R01157

16. L-arginine carboxy-lyase (agmatine-forming) (MNXR778_i), EC 4.1.1.19
   H(+) + L-argininium(1+) <=> CO(2) + agmatinium(2+)  (intracellular)
   Genes: TAGG_RS02525 [Tagg_0502]
   KEGG R00566

17. Carbon-dioxide:ammonia ligase (ADP-forming,carbamate-phosphorylating) (MNXR6370_i), EC 6.3.4.16
   3 H(+) + carbamoyl phosphate(2-) + 2 ADP + phosphate <=> CO(2) + NH4(+) + H2O + 2 ATP  (intracellular)
   Genes: arcC [Tagg_0307]
   KEGG R00149

18. ATP:N-acetyl-L-glutamate 5-phosphotransferase (MNXR382_i), EC 2.7.2.8
   ATP + N-acetyl-L-glutamate(2-) <=> N-acetyl-L-gamma-glutamyl phosphate(3-) + ADP  (intracellular)
   KEGG R02649

19. 2-(Nomega-L-arginino)succinate arginine-lyase (fumarate-forming) (MNXR782_i), EC 4.3.2.1
   L-argininium(1+) + fumarate(2-) <=> (N(omega)-L-arginino)succinate(1-)  (intracellular)
   KEGG R01086

20. L-Citrulline:L-aspartate ligase (AMP-forming) (MNXR783_i), EC 6.3.4.5
   H(+) + diphosphate(3-) + AMP + (N(omega)-L-arginino)succinate(1-) <=> L-citrulline zwitterion + ATP + L-aspartate(1-)  (intracellular)
   KEGG R01954

21. Carbamoyl-phosphate:L-ornithine carbamoyltransferase (MNXR3940_i), EC 2.1.3.3
   H(+) + L-citrulline zwitterion + phosphate <=> L-ornithinium(1+) + carbamoyl phosphate(2-)  (intracellular)
   Genes: argF [Tagg_0312] or MetaCyc_GHBI_296_MONOMER or MetaCyc_GHBI_321_MONOMER
   KEGG R01398

22. N2-Acetyl-L-ornithine amidohydrolase (MNXR437_i), EC 3.5.1.14, 3.5.1.16
   H2O + N(2)-acetyl-L-ornithine zwitterion <=> L-ornithinium(1+) + acetate  (intracellular)
   Genes: MetaCyc_GHBI_545_MONOMER
   KEGG R00669

23. N-acetyl-L-citrulline amidohydrolase (MNXR8886_i), EC 3.5.1.16, 3.5.1.-
   H2O + N-acetyl-L-citrullinate <=> L-citrulline zwitterion + acetate  (intracellular)
   Genes: MetaCyc_GHBI_545_MONOMER
   KEGG R09107